Cardiolipin Biosynthesis CL(10:0/14:1(9Z)/15:1(11Z)/23:1(9Z)) (SMP0003750, PW004548)

Organism: Saccharomyces cerevisiae
Category: Metabolite Pathway / Metabolic

Description
The biosynthesis of cardiolipin (CL) begins in the endoplasmic reticulum. Glycerone phosphate interacts with an NADPH resulting in the release of NADP and glycerol 3-phosphate. Glycerol 3-phosphate reacts with glycerol-3-phosphate O-acyltransferase resulting in the release of 1-acyl-sn-glycerol 3-phosphate (lysophosphatidic acid or LysoPA). The resulting compound reacts with an acyl-CoA via lysophosphatidate acyltransferase, resulting in the release of a phosphatidic acid (PA or 1,2-diacyl-sn-glycerol 3-phosphate). Phosphatidic acid is transported to the mitochondrial outer membrane. Once in, it gets transported into the mitochondrial inner membrane. The phosphatidic acid reacts with cytidine triphosphate through a phosphatidate cytidyltransferase resulting in the release of a CDP-diacylglycerol (CDP-DG). The resulting compound reacts with a glycerol 3-phosphate through a CDP-diacylglycerol-glycerol-3-phosphate 3-phosphatidyltransferase resulting in the release of cytidine monophosphate and phosphatidylglycerophosphate (PGP). PGP reacts with phosphatidylglycerophosphatase GEP4 resulting in the release of phosphatidylglycerol (PG). PG reacts with a CDP-DG through a cardiolipin synthase resulting in the release of CL and cytidine monophosphate. Cardiolipin remodelling begins with the removal of an acyl chain to form 1-monolysocardiolipin (1-MLCL) via the lipase Cld1p. This is followed by the enzyme Taz1p transferring an acyl chain from a phospholipid (e.g. phosphatidylcholine) to reform cardiolipin.

Reactions and transport
1. Hydrogen Ion + Glycerone phosphate + NADPH => NADP + Glycerol 3-phosphate
2. (2E)-Hexadecenoyl-CoA + Glycerol 3-phosphate => Coenzyme A + 1-palmitoylglycerol 3-phosphate; catalyst: Glycerol-3-phosphate O-acyltransferase (GPT2, SCT1)
3. Palmityl-CoA + 1-palmitoylglycerol 3-phosphate => Coenzyme A + PA(10:0/14:1(9Z)); catalyst: oleoyl-CoA: lysophosphatidate acyltransferase (LOA1, ALE1, TGL4, SLC1, TGL5)
4. Transport: PA(10:0/14:1(9Z)) [Endoplasmic Reticulum] => PA(10:0/14:1(9Z)) [Mitochondrial Outer Membrane]; transporter: ERMES COMPLEX (MMM1, MDM12, MDM10, MDM34)
5. Transport: PA(10:0/14:1(9Z)) [Mitochondrial Outer Membrane] => PA(10:0/14:1(9Z)) [Inner Membrane]; transporter: Ups1/Mdm35p heterodimer (UPS1, MDM35)
6. Cytidine triphosphate + PA(10:0/14:1(9Z)) + Hydrogen Ion => CDP-DG(10:0/14:1(9Z)) + Pyrophosphate; catalyst: Phosphatidate cytidylyltransferase (CDS1, TAM41); EC 2.7.7.41
7. CDP-DG(10:0/14:1(9Z)) + Glycerol 3-phosphate => Cytidine monophosphate + PGP(16:0/16:0) + Hydrogen Ion; catalyst: CDP-diacylglycerol--glycerol-3-phosphate 3-phosphatidyltransferase (PGS1); EC 2.7.8.5
8. Water + PGP(16:0/16:0) => PG(16:0/16:0) + Phosphate; catalyst: Phosphatidylglycerophosphatase GEP4, mitochondrial (GEP4); EC 3.1.3.27
9. PG(16:0/16:0) + CDP-DG(15:1(11Z)/23:1(9Z)) => Cytidine monophosphate + Hydrogen Ion + CL(10:0/14:1(9Z)/15:1(11Z)/23:1(9Z)); catalyst: Cardiolipin synthase (CMP-forming) (CRD1); EC 2.7.8.41
10. CL(10:0/14:1(9Z)/15:1(11Z)/23:1(9Z)) => CL(10:0/14:1(9Z)/15:1(11Z)/23:1(9Z)) (the change is not specified)
11. CL(10:0/14:1(9Z)/15:1(11Z)/23:1(9Z)) => 1-MLCL(0:0/16:0/16:0/16:0); catalyst: lipase Cldp1 (CENPK1137D_3078)
12. 1-MLCL(0:0/16:0/16:0/16:0) => 2-MLCL(16:0/16:0/16:0/0:0)
13. 2-MLCL(16:0/16:0/16:0/0:0) => 2-MLCL(16:0/16:0/16:0/0:0) (the change is not specified)
14. 2-MLCL(16:0/16:0/16:0/0:0) => CL(10:0/14:1(9Z)/15:1(11Z)/23:1(9Z)); catalyst: transacylase Taz1p (CENPK1137D_1833)

Proteins
Glycerol-3-phosphate O-acyltransferase 2 (GPT2, P36148); Glycerol-3-phosphate O-acyltransferase 1 (SCT1, P32784); acyl-CoA:lyso-phospholipid acyltransferase (ALE1, Q08548); Probable 1-acyl-sn-glycerol-3-phosphate acyltransferase (SLC1, P33333); Lipase 4 (TGL4, P36165); Lysophosphatidic acid:oleoyl-CoA acyltransferase 1 (LOA1, Q06508); Lipase 5 (TGL5, Q12043); CDP-diacylglycerol--glycerol-3-phosphate 3-phosphatidyltransferase (PGS1, P25578); Phosphatidate cytidylyltransferase, mitochondrial (TAM41, P53230); Phosphatidylglycerophosphatase GEP4, mitochondrial (GEP4, P38812); Protein UPS1, mitochondrial (UPS1, Q05776); Mitochondrial distribution and morphology protein 34 (MDM34, P53083); Phosphatidate cytidylyltransferase (CDS1, P38221); Mitochondrial distribution and morphology protein 35 (MDM35, O60200); Maintenance of mitochondrial morphology protein 1 (MMM1, P41800); Mitochondrial distribution and morphology protein 10 (MDM10, P18409); Mitochondrial distribution and morphology protein 12 (MDM12, Q92328); Cardiolipin synthase (CMP-forming) (CRD1, Q07560); lipase Cldp1 (CENPK1137D_3078, N1P9W4); transacylase Taz1p (CENPK1137D_1833, N1NWI7)

Metabolites
(2E)-Hexadecenoyl-CoA; 1-MLCL(0:0/16:0/16:0/16:0); 1-palmitoylglycerol 3-phosphate; 2-MLCL(16:0/16:0/16:0/0:0); CDP-DG(10:0/14:1(9Z)); CDP-DG(15:1(11Z)/23:1(9Z)); CL(10:0/14:1(9Z)/15:1(11Z)/23:1(9Z)); Coenzyme A; Cytidine monophosphate; Cytidine triphosphate; Glycerol 3-phosphate; Glycerone phosphate; Hydrogen Ion; NADP; NADPH; PA(10:0/14:1(9Z)); PG(16:0/16:0); PGP(16:0/16:0); Palmityl-CoA; Phosphate; Pyrophosphate; Water

References
PMID 8196651, PMID 7961476, PMID 15210723, PMID 7476212, PMID 8789261, PMID 9169874, PMID 11544256, PMID 8196765, PMID 24374639, PMID 7608137, PMID 1332308, PMID 8972579, PMID 8203164